A KEGG organism pathway
Organism: Escherichia coli O6:K2:H1 CFT073 (UPEC) (Prokaryotes > Bacteria > Enterobacteria > Escherichia)
Genes are placed on KEGG's reference pathway by orthology. The organism may not use every step.

[Interactions and regulation (reference wiring, genes placed by orthology)]
- ygiY activates ygiX, kdpE and yfhA by phosphorylation.
- ygiX induces expression of flhD and flhC.
- yfhK activates yfhA by phosphorylation.
- ygaG is linked to R-THMF (relation type not given).
- sdiA induces expression of gadB/gadA and xasA.
- crp induces expression of yjbK.

[Genes]
- ygaG (c3244): Autoinducer-2 production protein luxS [K07173; EC 4.4.1.21]
- hfq (c5256): Hfq protein [K03666]
- trpE (c1730): Anthranilate synthase component I [K01657; EC 4.1.3.27]
- aroG (c0830): Phospho-2-dehydro-3-deoxyheptonate aldolase, Phe-sensitive [K01626; EC 2.5.1.54]
- c1220: Phospho-2-dehydro-3-deoxyheptonate aldolase, Trp-sensitive [K01626; EC 2.5.1.54]
- aroH (c2100): Phospho-2-dehydro-3-deoxyheptonate aldolase, Trp-sensitive [K01626; EC 2.5.1.54]
- aroF (c3122): Phospho-2-dehydro-3-deoxyheptonate aldolase, Tyr-sensitive [K01626; EC 2.5.1.54]
- ygiY (c3765): Sensor protein qseC [K07645; EC 2.7.13.3]
- ygiX (c3764): Transcriptional Regulatory protein qseB [K07666]
- yfhK (c3079): Putative sensor-like histidine kinase yfhK [K07711; EC 2.7.13.3]
- yfhA (c3077): Hypothetical protein yfHa [K07715]
- flhD (c2308): Flagellar transcriptional activator flhD [K02403]
- flhC (c2306): Flagellar transcriptional activator flhC [K02402]
- kdpE (c0779): KDP operon transcriptional Regulatory protein kdpE [K07667]
- sdiA (c2330): Regulatory protein sdiA [K07782]
- gadB (c1922): Glutamate decarboxylase beta [K01580; EC 4.1.1.15]
- gadA (c4328): Glutamate decarboxylase alpha [K01580; EC 4.1.1.15]
- xasA (c1921): Amino acid antiporter [K20265]
- ydcS (c1864): Putative ABC transporter Periplasmic binding protein ydcS precursor [K02055]
- ydcV (c1867): Hypothetical ABC transporter permease protein ydcV [K02053]
- ydcU (c1866): Hypothetical ABC transporter permease protein ydcU [K02054]
- ydcT (c1865): Hypothetical ABC transporter ATP-binding protein ydcT [K02052]
- livK (c4248): Leucine-specific binding protein precursor [K01999]
- livJ (c4253): Leu/Ile/Val-binding protein precursor [K01999]
- livH (c4247): High-affinity branched-chain amino acid transport system permease protein livH [K01997]
- livM (c4246): High-affinity branched-chain amino acid transport system permease protein livM [K01998]
- livG (c4245): High-affinity branched-chain amino acid transport ATP-binding protein livG [K01995]
- livF (c4244): High-affinity branched-chain amino acid transport ATP-binding protein livF [K01996]
- rcsA (c2369): Colanic acid capsular biosynthesis activation protein A [K07781]
- yciR (c1756): Hypothetical protein yciR [K14051; EC 3.1.4.52]
- fadD (c2209): Long-chain-fatty-acid--CoA ligase [K01897; EC 6.2.1.3]
- crp (c4132): Catabolite gene activator [K10914]
- yjbK (c5017): Zinc uptake regulation protein [K09823]
- ribA (c1746): GTP cyclohydrolase II [K01497; EC 3.5.4.25]
- ribD (c0524): Riboflavin biosynthesis protein ribD [K11752; EC 3.5.4.26, 1.1.1.193]
- ydcZ (c1872): Hypothetical protein ydcZ [K09936]
- c2494: Hypothetical protein [K09936]
- c1765: Partial Putative outer membrane channel protein [K18139]
- yohG (c2671): Putative channel/filament proteins [K18139]
- oppA (c1707): Periplasmic oligopeptide-binding protein precursor [K15580]
- mppA (c1803): Periplasmic murein peptide-binding protein precursor [K15580]
- oppB (c1708): Oligopeptide transport system permease protein oppB [K15581]
- oppC (c1709): Oligopeptide transport system permease protein oppC [K15582]
- oppD (c1710): Oligopeptide transport ATP-binding protein oppD [K15583]
- oppF (c1711): Oligopeptide transport ATP-binding protein oppF [K10823]
- c3761: Putative binding protein ygiS precursor [K02035]
- c5081: Putative conserved protein [K02035]
- yddR (c5080): Hypothetical ABC transporter permease protein yddR [K02033]
- yddQ (c5079): Hypothetical ABC transporter permease protein yddQ [K02034]
- c5078: Putative oligopeptide ABC transporter [K02031]
- yddO (c5077): Hypothetical ABC transporter ATP-binding protein yddO [K02032]
- yidC (c4629): 60 kDa inner-membrane protein [K03217]
- secE (c4936): Preprotein translocase secE subunit [K03073]
- secG (c3931): Protein-export membrane protein secG [K03075]
- prlA (c4061): Preprotein translocase secY subunit [K03076]
- yajC (c0517): Hypothetical protein yajC [K03210]
- secA (c0116): Preprotein translocase secA subunit [K03070; EC 7.4.2.8]
- ftsY (c4257): Cell division protein ftsY [K03110]
- secB (c4432): Protein-export protein secB [K03071]
- ffh (c3131): Signal recognition particle protein [K03106; EC 3.6.5.4]

This pathway is Quorum sensing - Escherichia coli O6:K2:H1 CFT073 (UPEC).
KEGG pathway ecc02024
Class: Cellular Processes > Cellular community - prokaryotes
